One subsystem of 1965571.0 (lanl/friendlyNets), a genome-scale metabolic model of Erysipelatoclostridium sp. An173: 12 reactions and 4 genes.
The model file names no subsystems; reactions are grouped by the subsystem or pathway that their identifiers have in BiGG, VMH, KEGG or MetaCyc, so a group may be only a fragment of its pathway.

1. L-Tyrosine:2-oxoglutarate aminotransferase, EC 2.6.1.1, 2.6.1.5, 2.6.1.57
   2-Oxoglutarate + L-Tyrosine <-> L-Glutamate + p-hydroxyphenylpyruvate  (cytosol)
   Genes: WP_087373782.1 or WP_087300793.1 or WP_087372647.1 or WP_087298412.1

2. chorismate pyruvate-lyase (4-hydroxybenzoate-forming), EC 4.1.3.40
   Chorismate -> 4-Hydroxybenzoate + Pyruvate  (cytosol)

3. all-trans-octaprenyl-diphosphate:4-hydroxybenzoate 3-octaprenyltransferase, EC 2.5.1.-, 2.5.1.39
   4-Hydroxybenzoate + Farnesylfarnesylgeraniol -> 3-Octaprenyl-4-hydroxybenzoate + PPi + H+  (cytosol)

4. Chorismate hydroxymutase, EC 5.4.4.2, 5.4.99.6
   Chorismate -> Isochorismate  (cytosol)

5. 2-succinyl-5-enolpyruvyl-6-hydroxy-3-cyclohexene-1-carboxylate synthase, EC 2.2.1.9
   2-Oxoglutarate + H+ + Isochorismate -> CO2 + 2-Succinyl-5-enolpyruvyl-6-hydroxy-3-cyclohexene-1-carboxylate  (cytosol)

6. 2-succinyl-6-hydroxy-2,4-cyclohexadiene-1-carboxylate synthase, EC 4.2.99.20
   2-Succinyl-5-enolpyruvyl-6-hydroxy-3-cyclohexene-1-carboxylate -> SHCHC + Pyruvate  (cytosol)

7. (1R,6R)-6-hydroxy-2-succinylcyclohexa-2,4-diene-1-carboxylate hydrolyase (2-succinylbenzoate-forming), EC 4.2.1.113
   SHCHC -> H2O + Succinylbenzoate  (cytosol)

8. O-Succinylbenzoate:CoA ligase (AMP-forming), EC 6.2.1.26
   Succinylbenzoate + ATP + CoA -> PPi + AMP + H+ + Succinylbenzoyl-CoA  (cytosol)

9. rxn03396, EC 1.14.13.-
   2-Octaprenyl-6-methoxyphenol + NADPH + O2 -> H2O + NADP + H+ + 2-Octaprenyl-6-methoxy-1,4-benzoquinone  (cytosol)

10. rxn03397_c0, EC 2.1.1.201
   2-Octaprenyl-6-methoxy-1,4-benzoquinone + S-Adenosyl-L-methionine -> 2-Octaprenyl-3-methyl-6-methoxy-1,4-benzoquinone + S-Adenosyl-homocysteine + H+  (cytosol)

11. 2-Octaprenyl-3-methyl-6-methoxy-1,4-benzoquinone ,NADPH2:oxygen oxidoreductase, EC 1.14.13.-
   NADPH + O2 + H+ + 2-Octaprenyl-3-methyl-6-methoxy-1,4-benzoquinone -> H2O + NADP + 2-Octaprenyl-3-methyl-5-hydroxy-6-methoxy-1,4-benzoquinone  (cytosol)

12. 3-demethylubiquinone-9 3-o-methyltransferase, EC 2.1.1.64
   2-Octaprenyl-3-methyl-5-hydroxy-6-methoxy-1,4-benzoquinone + S-Adenosyl-L-methionine -> S-Adenosyl-homocysteine + H+ + Ubiquinone-8  (cytosol)

Subsystem: Ubiquinone and other terpenoid-quinone biosynthesis